AGORA2 Yersinia enterocolitica subsp enterocolitica WA 314: Sphingolipid metabolism
Organism: Yersinia enterocolitica subsp enterocolitica WA 314
9 reactions and 12 genes.

- N-Acetyl-D-galactosaminyl-1,4-beta-N-acetylneuraminyl-2,3-alpha-D- galactosyl-1,4-beta-D-glucosylceramide + Water ⇌ N-acetylneuraminate + GA2 in the cytosol. N-Acetyl-D-galactosaminyl-(N-acetylneuraminyl)-D-galactosyl-D-glucosylceramide Hydrolase, encoded by WP_005174956.1 or YWA314_RS03635 or YWA314_RS09605 or YWA314_RS08035.
- beta-D-Galactosyl-1,4-beta-D-glucosylceramide + N-acetylneuraminate ⇌ alpha-N-acetylneuraminosyl-(2->3)-beta-D-galactosyl-(1->4)-beta-D-glucosylceramide(1-) + Water in the cytosol. (N-Acetylneuraminyl)-D-galactosyl-D-glucosylceramide hydrolase, encoded by YWA314_RS09605 or YWA314_RS08035 or WP_005174956.1 or YWA314_RS03635.
- beta-D-Galactosyl-1,4-beta-D-glucosylceramide + Water ⇌ D-Galactose + D-glucosyl-N-acylsphingosine in the cytosol. beta-D-Galactosyl-1,4-beta-D-glucosylceramide galactohydrolase, encoded by YWA314_RS15365.
- beta-D-Galactosyl-1,4-beta-D-glucosylceramide + Water ⇌ beta D-Galactose + D-glucosyl-N-acylsphingosine in the cytosol. beta-D-Galactosyl-1,4-beta-D-glucosylceramide galactohydrolase, encoded by YWA314_RS15365.
- N-acetylneuraminosyl-D-galactosyl-N-acetyl-D-galactosaminyl-(N-acetylneuraminosyl)-D-galactosyl-D-glucosylceramide dianion + Water → N-acetylneuraminate + ganglioside GM1 in the cytosol. Sialidase, Cytosol (Neu2), encoded by YWA314_RS09605 or YWA314_RS08035 or WP_005174956.1 or YWA314_RS03635.
- N-methylethanolaminium phosphate(1-) + S-Adenosyl-L-methionine ⇌ Phosphodimethylethanolamine + S-Adenosyl-L-homocysteine + 2 proton in the cytosol. S-Adenosyl-L-Methionine:Methylethanolamine Phosphate N-Methyltransferase (EC 2.1.1.103), encoded by WP_005168410.1 or WP_005174818.1 or WP_005176188.1.
- Phosphodimethylethanolamine + S-Adenosyl-L-methionine ⇌ S-Adenosyl-L-homocysteine + choline phosphate(1-) in the cytosol. S-Adenosyl-L-Methionine:Phosphodimethylethanolamine N-Methyltransferase (EC 2.1.1.103), encoded by WP_005174818.1 or WP_005168410.1 or WP_005176188.1.
- Water + sphingomyelin betaine → choline phosphate(1-) + N-acylsphingosine + proton in the cytosol. Sphingomyelin Phosphodiesterase (EC 3.1.4.12), encoded by WP_032903277.1 or YWA314_RS02295 or YWA314_RS17125.
- N-acylsphingosine + Phosphatidylcholine → diglyceride + sphingomyelin betaine in the cytosol. Sphingomyelin Synthase (Homo Sapiens), encoded by WP_005169386.1.